1496.3075.PATRIC.KEGGprot.bhi (csbl/cdifficile_diet_interactions): Aminobenzoate degradation
Organism: an organism or community that the file does not name
4 reactions and 8 genes.
The model file names no subsystems; reactions are grouped by the subsystem or pathway that their identifiers have in BiGG, VMH, KEGG or MetaCyc, so a group may be only a fragment of its pathway.
The model names genes by KEGG entries, such as fbt:D770_25305. These are probably homologs, not this organism's own genes.

- Benzamide + H2O → NH3 + Benzoate in the cytosol. Acylamide aminohydrolase (EC 3.5.1.4), encoded by fbt:D770_25305 or lagg:B0E33_10030 or vei:Veis_0353.
- Cyanobenzene + 2 H2O ⇌ NH3 + Benzoate in the cytosol. Nitrile aminohydrolase (EC 3.5.5.1), encoded by cdf:CD630_28420 or lrs:PX52LOC_04805.
- 3-Hydroxy-5-oxohexanoate + Acetyl-CoA ⇌ 3-Hydroxy-5-oxohexanoyl-CoA + Acetate in the cytosol. 3-hydroxy-5-oxohexanoyl-CoA:acetate CoA-transferase (EC 2.8.3.-, 2.8.3.8), encoded by cdc:CD196_2518 or cdf:CD630_26780.
- 4-Hydroxybenzoate + H+ → Phenol + CO2 in the cytosol. 4-Hydroxybenzoate Carboxy-Lyase (Phenol-Forming) (EC 4.1.1.61), encoded by din:Selin_2041.